2015_04_09_model (marichards/methanococcus): Reactions with no subsystem (part 1 of 2)
Organism: an organism or community that the file does not name
232 reactions and 127 genes.

- H + H2O + met-L-ala-L <-> L-Methionine + L-Alanine in the cytosol. aminopeptidase, encoded by mmp1204 or mmp1444.
- H2O + ala-L-Thr-L <-> L-Alanine + L-Threonine in the cytosol. aminopeptidase, encoded by mmp1204 or mmp1444.
- H2O + ala-L-glu-L <-> L-Alanine + L-Glutamate in the cytosol. aminopeptidase, encoded by mmp1204 or mmp1444.
- H2O + L-alanylglycine <-> L-Alanine + Glycine in the cytosol. aminopeptidase (EC 3.4.13.18), encoded by mmp1204 or mmp1444.
- H2O + gly-asp-L <-> L-Aspartate + Glycine in the cytosol. aminopeptidase (EC 3.4.13.18), encoded by mmp1204 or mmp1444.
- H2O + Gly-Cys <-> Glycine + L-Cysteine in the cytosol. Gly-Cys aminopeptidase (EC 3.4.11.2), encoded by mmp1204 or mmp1444.
- H2O + gly-asn-L <-> Glycine + L-Asparagine in the cytosol. aminopeptidase, encoded by mmp1204 or mmp1444.
- H2O + Gly-Leu <-> Glycine + L-Leucine in the cytosol. Gly-Leu aminopeptidase (EC 3.4.11.2), encoded by mmp1204 or mmp1444.
- H2O + Gly-Gln <-> Glycine + L-Glutamine in the cytosol. aminopeptidase (EC 3.4.13.18), encoded by mmp1204 or mmp1444.
- H2O + Gly-Phe <-> Glycine + L-Phenylalanine in the cytosol. Gly-Phe aminopeptidase (EC 3.4.11.2), encoded by mmp1204 or mmp1444.
- H2O + gly-glu-L <-> Glycine + L-Glutamate in the cytosol. aminopeptidase, encoded by mmp1204 or mmp1444.
- H2O + Gly-Tyr <-> Glycine + L-Tyrosine in the cytosol. Gly-Try aminopeptidase (EC 3.4.11.2), encoded by mmp1204 or mmp1444.
- H2O + Gly-Met <-> L-Methionine + Glycine in the cytosol. aminopeptidase (EC 3.4.13.18), encoded by mmp1204 or mmp1444.
- 2 H + Reduced thioredoxin + Phosphate + Glycine -> Oxidized thioredoxin + H2O + NH3 + Acetylphosphate in the cytosol. acetyl-phosphate ammonia:thioredoxin disulfide (EC 1.21.4.2), no gene assigned.
- H2O + 2 ATP + 2 L-Glutamine + Hydrogenobyrinate <-> 2 ADP + PPi + 2 L-Glutamate + Hydrogenobyrinate_diamide in the cytosol. Hydrogenobyrinate  <=> Hydrogenobyrinate a,c diamide, encoded by mmp1478 or mmp1477 or mmp0028.
- 2-Oxoglutarate + 4-Hydroxy-L-glutamate <-> L-Glutamate + 4-Hydroxy-2-oxoglutarate in the cytosol. 4-Hydroxy-L-glutamate:2-oxoglutarate aminotransferase (EC 2.6.1.23, 2.6.1.1), encoded by mmp1396 or mmp1216 or mmp1072.
- ATP + L-Glutamate + Tyramine -> H + Phosphate + ADP + gamma-Glutamyl-tyramine in the cytosol. Tyramine-glutamate ligase, no gene assigned.
- gamma-Glutamyl-tyramine + 5-(aminomethyl)-3-furanmethanol-pyrophosphate -> PPi + 4((4-(2-aminoethyl)phenoxy)methyl)-2-furanmethanamine in the cytosol. 5-(aminomethyl)-3-furanmethanol-pyrophosphate condensation, no gene assigned.
- 3 L-Glutamate + H2 + 4((4-(2-aminoethyl)phenoxy)methyl)-2-furanmethanamine -> 2 H2O + 2 NH3 + Methanofuran in the cytosol. Methanofuran synthase, no gene assigned.
- H2O + Oxidizedferredoxin + Formylmethanofuran <-> H + CO2 + Reducedferredoxin + Methanofuran in the cytosol. Formylmethanofuran:(NAD) oxidoreductase (EC 1.2.99.5), encoded by (mmp1244 and mmp1245 and mmp1246 and mmp1247 and mmp1248 and (mmp1249 or mmp0070)) or (mmp0508 and mmp0509 and mmp0510 and (mmp0511 or mmp0512)).
- H + CO2 + Acetyl-CoA + Reducedferredoxin <-> CoA + Oxidizedferredoxin + Pyruvate in the cytosol. Pyruvate Oxidoreductase (EC 1.2.7.1), encoded by mmp1504 and mmp1502 and mmp1505 and mmp1507 and mmp1503 and mmp1506.
- H + CO2 + Reducedferredoxin + Succinyl-CoA <-> CoA + 2-Oxoglutarate + Oxidizedferredoxin in the cytosol. 2-oxoglutarate synthase (rev) (EC 1.2.7.3), encoded by mmp1687 and mmp1316 and mmp0003 and mmp1315.
- Acetyl-CoA + 2-Oxoglutarate <-> H + CoA + trans-homoaconitate in the cytosol. alpha-ketoglutarate:CoA ligase (EC 4.1.3.-), encoded by mmp0153.
- H2O + trans-homoaconitate <-> S-homocitrate in the cytosol. trans-homoaconitate hydrolase, no gene assigned.
- S-homocitrate <-> H2O + cis-Homoaconitate in the cytosol. (S)-homocitrate dehydratase, no gene assigned.
- H2O + cis-Homoaconitate <-> threo-isohomocitrate in the cytosol. cis-homoaconitate hydrolase, encoded by mmp1480 and mmp0381.
- NAD + threo-isohomocitrate <-> CO2 + NADH + 2-oxohexanedioic_acid in the cytosol. threo-isohomocitrate dehydrogenase, encoded by mmp0880.
- Acetyl-CoA + H2O + 2-oxohexanedioic_acid <-> H + CoA + (R)-(homo)2citrate in the cytosol. alpha-ketoadipate:CoA ligase, encoded by mmp0153.
- H + NADH + 2-Oxoglutarate <-> NAD + (S)-2-Hydroxyglutarate in the cytosol. (S)-alpha-hydroxyglutarate dehydrogenase (EC 1.1.1.399, 1.1.1.95), no gene assigned.
- H2O + 2 NADH + 2 ATP + 2 S-Adenosyl-L-methionine + PRPP + 7,8-dihydropterin-6-ylmethyl-4-(B-D-ribofuranosyl)_aminobenzene_5-phosphate + (S)-2-Hydroxyglutarate <-> Phosphate + 2 NAD + 2 ADP + 2 PPi + 2 S-Adenosyl-homocysteine + H4MPT in the cytosol. Tetrahydromethanopterin synthase, no gene assigned.
- 2 H + CO2 + CoA + Reducedferredoxin + 5-Methyl-H4MPT <-> Acetyl-CoA + H2O + Oxidizedferredoxin + H4MPT in the cytosol. Carbon monoxide dehydrogenase, encoded by mmp0979 and mmp0980 and mmp0981 and mmp0982 and mmp0983 and mmp0984 and mmp0985.
- 17 H + Acetyl-CoA + 12 NADPH + 6 Malonyl-CoA -> 6 CO2 + 7 CoA + 5 H2O + 12 NADP + Myristic_acid in the cytosol. b-ketoacyl synthetase (n-C14:0) (EC 2.3.1.41), no gene assigned.
- 3 H + 2 NADPH + Myristic_acid + Malonyl-CoA -> CO2 + CoA + H2O + 2 NADP + Palmitate in the cytosol. fatty acid synthase (n-C16:0) (EC 2.3.1.85), no gene assigned.
- 3 H + 2 NADPH + Palmitate + Malonyl-CoA -> CO2 + CoA + H2O + 2 NADP + Octadecanoate (n-C18:0) in the cytosol. fatty acid synthase (n-C18:0) (EC 2.3.1.85), no gene assigned.
- H + Octadecanoate (n-C18:0) + Glycerol-3-phosphate -> H2O + 2-octadecanoyl-sn-glycerol_3-phosphate in the cytosol. Lysophospholipase L2 (2-acylglycerophosphotidate, n-C18:0) (EC 3.1.1.5), no gene assigned.
- H + Octadecanoate (n-C18:0) + 2-octadecanoyl-sn-glycerol_3-phosphate -> H2O + 1_2-dioctadecanoyl-sn-glycerol_3-phosphate in the cytosol. Phospholipase A1 (phosphatidate, n-C18:0) (periplasm) (EC 3.1.1.32), encoded by mmp0276.
- CTP + 1_2-dioctadecanoyl-sn-glycerol_3-phosphate <-> PPi + CDP-1_2-dioctadecanoylglycerol in the cytosol. CDP-diacylglycerol synthetase (n-C18:0) (EC 2.7.7.41), encoded by mmp1698.
- L-Serine + CDP-1_2-dioctadecanoylglycerol -> H + CMP + phosphatidylserine_dioctadecanoyl in the cytosol. Phosphatidylserine syntase (n-C18:0) (EC 2.7.8.8), encoded by mmp1171.
- CDP-1_2-dioctadecanoylglycerol + Glycerol-3-phosphate -> CMP + Phosphatidylglycerophosphate_dioctadecanoyl in the cytosol. Phosphatidylglycerol synthase (n-C18:0) (EC 2.7.8.5), no gene assigned.
- CO2 + CoA + H2O + 2 NADP + Myristic_acid -> 3 H + 2 NADPH + ddca + Malonyl-CoA in the cytosol. fatty acid synthase (n-C14:0) (EC 2.3.1.85), no gene assigned.
- H + ATP + ACP + ddca -> PPi + AMP + Dodecanoyl-ACP in the cytosol. acyl-[acyl-carrier-protein] synthetase  (n-C12:0) (EC 6.2.1.20), no gene assigned.
- 2 H + NADPH + Malonyl-acyl-carrierprotein- + Dodecanoyl-ACP -> CO2 + NADP + ACP + HMA in the cytosol. 3-hydroxy-myristoyl-ACP synthesis, no gene assigned.
- 7 CO2 + 8 H2O + 16 NADP + 7 ACP + Octadecanoyl-ACP -> 23 H + 16 NADPH + 7 Malonyl-acyl-carrierprotein- + Acetoacetyl-ACP in the cytosol. C180SN, no gene assigned.
- H + 5-methyl-hexanoyl-ACP + Malonyl-acyl-carrierprotein- -> CO2 + ACP + 7-methyl-3-oxo-octanoyl-ACP in the cytosol. 5-methyl-hexanoyl-ACP:malonyl-[acyl-carrier-protein] C-acyltransferase (decarboxylating) (EC 2.3.1.0), encoded by mmp1211.
- H + NADPH + 7-methyl-3-oxo-octanoyl-ACP -> NADP + 7-methyl-3-hydroxy-octanoyl-ACP in the cytosol. 7-methyl-3-oxo-octanoyl-ACP:NADP+ oxidoreductase (EC 1.1.1.0), no gene assigned.
- 7-methyl-3-hydroxy-octanoyl-ACP -> H2O + 7-methyl-trans-oct-2-enoyl-ACP in the cytosol. 7-methyl-3-hydroxy-octanoyl-ACP hydro-lyase (EC 4.2.1.0), no gene assigned.
- H + NADPH + 7-methyl-trans-oct-2-enoyl-ACP -> NADP + 7-methyl-octanoyl-ACP in the cytosol. 7-methyl-trans-oct-2-enoyl-ACP:NADP+ oxidoreductase (A-specific) (EC 1.3.1.0), no gene assigned.
- H + Malonyl-acyl-carrierprotein- + 7-methyl-octanoyl-ACP -> CO2 + ACP + 9-methyl-3-oxo-decanoyl-ACP in the cytosol. 7-methyl-octanoyl-ACP:malonyl-[acyl-carrier-protein] C-acyltransferase (decarboxylating) (EC 2.3.1.0), encoded by mmp1211.
- H + NADPH + 9-methyl-3-oxo-decanoyl-ACP -> NADP + 9-methyl-3-hydroxy-decanoyl-ACP in the cytosol. 9-methyl-3-oxo-decanoyl-ACP:NADP+ oxidoreductase (EC 1.1.1.0), no gene assigned.
- 9-methyl-3-hydroxy-decanoyl-ACP -> H2O + 9-methyl-trans-dec-2-enoyl-ACP in the cytosol. 9-methyl-3-hydroxy-decanoyl-ACP hydro-lyase (EC 4.2.1.0), no gene assigned.
- H + NADPH + 9-methyl-trans-dec-2-enoyl-ACP -> NADP + 9-methyl-decanoyl-ACP in the cytosol. 9-methyl-trans-dec-2-enoyl-ACP:NADP+ oxidoreductase (A-specific) (EC 1.3.1.0), no gene assigned.
- H + Malonyl-acyl-carrierprotein- + 9-methyl-decanoyl-ACP -> CO2 + ACP + 11-methyl-3-oxo-dodecanoyl-ACP in the cytosol. 9-methyl-decanoyl-ACP:malonyl-[acyl-carrier-protein] C-acyltransferase (decarboxylating) (EC 2.3.1.0), encoded by mmp1211.
- H + NADPH + 11-methyl-3-oxo-dodecanoyl-ACP -> NADP + 11-methyl-3-hydroxy-dodecanoyl-ACP in the cytosol. 11-methyl-3-oxo-dodecanoyl-ACP:NADP+ oxidoreductase (EC 1.1.1.0), no gene assigned.
- 11-methyl-3-hydroxy-dodecanoyl-ACP -> H2O + 11-methyl-trans-dodec-2-enoyl-ACP in the cytosol. 11-methyl-3-hydroxy-dodecanoyl-ACP hydro-lyase (EC 4.2.1.0), no gene assigned.
- H + NADPH + 11-methyl-trans-dodec-2-enoyl-ACP -> NADP + 11-methyl-dodecanoyl-ACP in the cytosol. 11-methyl-trans-dodec-2-enoyl-ACP:NADP+ oxidoreductase (A-specific) (EC 1.3.1.0), no gene assigned.
- H + Malonyl-acyl-carrierprotein- + 11-methyl-dodecanoyl-ACP -> CO2 + ACP + 13-methyl-3-oxo-tetra-decanoyl-ACP in the cytosol. 11-methyl-dodecanoyl-ACP:malonyl-[acyl-carrier-protein] C-acyltransferase (decarboxylating) (EC 2.3.1.0), encoded by mmp1211.
- H + NADPH + 13-methyl-3-oxo-tetra-decanoyl-ACP -> NADP + 13-methyl-3-hydroxy-tetra-decanoyl-ACP in the cytosol. 13-methyl-3-oxo-tetra-decanoyl-ACP:NADP+ oxidoreductase (EC 1.1.1.0), no gene assigned.
- 13-methyl-3-hydroxy-tetra-decanoyl-ACP -> H2O + 13-methyl-trans-tetra-dec-2-enoyl-ACP in the cytosol. 13-methyl-3-hydroxy-tetra-decanoyl-ACP hydro-lyase (EC 4.2.1.0), no gene assigned.
- H + NADPH + 13-methyl-trans-tetra-dec-2-enoyl-ACP -> NADP + 13-methyl-tetra-decanoyl-ACP in the cytosol. 13-methyl-trans-tetra-dec-2-enoyl-ACP:NADP+ oxidoreductase (A-specific) (EC 1.3.1.0), no gene assigned.
- H + Malonyl-acyl-carrierprotein- + 13-methyl-tetra-decanoyl-ACP -> CO2 + ACP + 15-methyl-3-oxo-hexa-decanoyl-ACP in the cytosol. 13-methyl-tetra-decanoyl-ACP:malonyl-[acyl-carrier-protein] C-acyltransferase (decarboxylating) (EC 2.3.1.0), encoded by mmp1211.
- H + NADPH + 15-methyl-3-oxo-hexa-decanoyl-ACP -> NADP + 15-methyl-3-hydroxy-hexa-decanoyl-ACP in the cytosol. 15-methyl-3-oxo-hexa-decanoyl-ACP:NADP+ oxidoreductase (EC 1.1.1.0), no gene assigned.
- 15-methyl-3-hydroxy-hexa-decanoyl-ACP -> H2O + 15-methyl-trans-hexa-dec-2-enoyl-ACP in the cytosol. 15-methyl-3-hydroxy-hexa-decanoyl-ACP hydro-lyase (EC 4.2.1.0), no gene assigned.
- H + NADH + 15-methyl-trans-hexa-dec-2-enoyl-ACP -> NAD + 15-methyl-hexa-decanoyl-ACP in the cytosol. 15-methyl-trans-hexa-dec-2-enoyl-ACP:NAD+ oxidoreductase (A-specific) (EC 1.3.1.0), no gene assigned.
- CoA + 15-methyl-hexa-decanoyl-ACP -> Iso C170 CoA C38H64N7O17P3S1 + ACP in the cytosol. 15-methyl-hexa-decanoyl-ACP:[acyl-carrier-protein] transferase (EC 2.3.1.0), no gene assigned.
- ACP + 2-Methylbutyryl-CoA -> CoA + 2-methylbutyryl-ACP in the cytosol. 2-methylbutanoyl-CoA:[acyl-carrier-protein] transferase (EC 2.3.1.0), no gene assigned.
- H + Malonyl-acyl-carrierprotein- + 2-methylbutyryl-ACP -> CO2 + ACP + 4-methyl-3-oxo-hexanoyl-ACP in the cytosol. 4-methyl-3-oxo-hexanoyl-ACP:malonyl-[acyl-carrier-protein] C-acyltransferase (decarboxylating) (EC 2.3.1.0), encoded by mmp1211.
- H + NADPH + 4-methyl-3-oxo-hexanoyl-ACP -> NADP + 4-methyl-3-hydroxy-hexanoyl-ACP in the cytosol. 4-methyl-3-oxo-hexanoyl-ACP:NADP+ oxidoreductase (EC 1.1.1.0), no gene assigned.
- 4-methyl-3-hydroxy-hexanoyl-ACP -> H2O + 4-methyl-trans-hex-2-enoyl-ACP in the cytosol. 4-methyl-3-hydroxy-hexanoyl-ACP hydro-lyase (EC 4.2.1.0), no gene assigned.
- H + NADPH + 4-methyl-trans-hex-2-enoyl-ACP -> NADP + 4-methyl-hexanoyl-ACP in the cytosol. 4-methyl-trans-hex-2-enoyl-ACP:NADP+ oxidoreductase (A-specific) (EC 1.3.1.0), no gene assigned.
- H + Malonyl-acyl-carrierprotein- + 4-methyl-hexanoyl-ACP -> CO2 + ACP + 6-methyl-3-oxo-octanoyl-ACP in the cytosol. 4-methyl-hexanoyl-ACP:malonyl-[acyl-carrier-protein] C-acyltransferase (decarboxylating) (EC 2.3.1.0), encoded by mmp1211.
- H + NADPH + 6-methyl-3-oxo-octanoyl-ACP -> NADP + 6-methyl-3-hydroxy-octanoyl-ACP in the cytosol. 6-methyl-3-oxo-octanoyl-ACP:NADP+ oxidoreductase (EC 1.1.1.0), no gene assigned.
- 6-methyl-3-hydroxy-octanoyl-ACP -> H2O + 6-methyl-trans-oct-2-enoyl-ACP in the cytosol. 6-methyl-3-hydroxy-octanoyl-ACP hydro-lyase (EC 4.2.1.0), no gene assigned.
- H + NADPH + 6-methyl-trans-oct-2-enoyl-ACP -> NADP + 6-methyl-octanoyl-ACP in the cytosol. 6-methyl-trans-oct-2-enoyl-ACP:NADP+ oxidoreductase (A-specific) (EC 1.3.1.0), no gene assigned.
- H + Malonyl-acyl-carrierprotein- + 6-methyl-octanoyl-ACP -> CO2 + ACP + 8-methyl-3-oxo-decanoyl-ACP in the cytosol. 6-methyl-octanoyl-ACP:malonyl-[acyl-carrier-protein] C-acyltransferase (decarboxylating) (EC 2.3.1.0), encoded by mmp1211.
- H + NADPH + 8-methyl-3-oxo-decanoyl-ACP -> NADP + 8-methyl-3-hydroxy-decanoyl-ACP in the cytosol. 8-methyl-3-oxo-decanoyl-ACP:NADP+ oxidoreductase (EC 1.1.1.0), no gene assigned.
- 8-methyl-3-hydroxy-decanoyl-ACP -> H2O + 8-methyl-trans-dec-2-enoyl-ACP in the cytosol. 8-methyl-3-hydroxy-decanoyl-ACP hydro-lyase (EC 4.2.1.0), no gene assigned.
- H + NADPH + 8-methyl-trans-dec-2-enoyl-ACP -> NADP + 8-methyl-decanoyl-ACP in the cytosol. 8-methyl-trans-dec-2-enoyl-ACP:NADP+ oxidoreductase (A-specific) (EC 1.3.1.0), no gene assigned.
- H + Malonyl-acyl-carrierprotein- + 8-methyl-decanoyl-ACP -> CO2 + ACP + 10-methyl-3-oxo-dodecanoyl-ACP in the cytosol. 8-methyl-decanoyl-ACP:malonyl-[acyl-carrier-protein] C-acyltransferase (decarboxylating) (EC 2.3.1.0), encoded by mmp1211.
- H + NADPH + 10-methyl-3-oxo-dodecanoyl-ACP -> NADP + 10-methyl-3-hydroxy-dodecanoyl-ACP in the cytosol. 10-methyl-3-oxo-dodecanoyl-ACP:NADP+ oxidoreductase (EC 1.1.1.0), no gene assigned.
- 10-methyl-3-hydroxy-dodecanoyl-ACP -> H2O + 10-methyl-trans-dodec-2-enoyl-ACP in the cytosol. 10-methyl-3-hydroxy-dodecanoyl-ACP hydro-lyase (EC 4.2.1.0), no gene assigned.
- H + NADPH + 10-methyl-trans-dodec-2-enoyl-ACP -> NADP + 10-methyl-dodecanoyl-ACP in the cytosol. 10-methyl-trans-dodec-2-enoyl-ACP:NADP+ oxidoreductase (A-specific) (EC 1.3.1.0), no gene assigned.
- H + Malonyl-acyl-carrierprotein- + 10-methyl-dodecanoyl-ACP -> CO2 + ACP + 12-methyl-3-oxo-tetra-decanoyl-ACP in the cytosol. 10-methyl-dodecanoyl-ACP:malonyl-[acyl-carrier-protein] C-acyltransferase (decarboxylating) (EC 2.3.1.0), encoded by mmp1211.
- H + NADPH + 12-methyl-3-oxo-tetra-decanoyl-ACP -> NADP + 12-methyl-3-hydroxy-tetra-decanoyl-ACP in the cytosol. 12-methyl-3-oxo-tetra-decanoyl-ACP:NADP+ oxidoreductase (EC 1.1.1.0), no gene assigned.
- 12-methyl-3-hydroxy-tetra-decanoyl-ACP -> H2O + 12-methyl-trans-tetra-dec-2-enoyl-ACP in the cytosol. 12-methyl-3-hydroxy-tetra-decanoyl-ACP hydro-lyase (EC 4.2.1.0), no gene assigned.
- H + NADPH + 12-methyl-trans-tetra-dec-2-enoyl-ACP -> NADP + 12-methyl-tetra-decanoyl-ACP in the cytosol. 12-methyl-trans-tetra-dec-2-enoyl-ACP:NADP+ oxidoreductase (A-specific) (EC 1.3.1.0), no gene assigned.
- H + Malonyl-acyl-carrierprotein- + 12-methyl-tetra-decanoyl-ACP -> CO2 + ACP + 14-methyl-3-oxo-hexa-decanoyl-ACP in the cytosol. 12-methyl-tetra-decanoyl-ACP:malonyl-[acyl-carrier-protein] C-acyltransferase (decarboxylating) (EC 2.3.1.0), encoded by mmp1211.
- H + NADPH + 14-methyl-3-oxo-hexa-decanoyl-ACP -> NADP + 14-methyl-3-hydroxy-hexa-decanoyl-ACP in the cytosol. 14-methyl-3-oxo-hexa-decanoyl-ACP:NADP+ oxidoreductase (EC 1.1.1.0), no gene assigned.
- 14-methyl-3-hydroxy-hexa-decanoyl-ACP -> H2O + 14-methyl-trans-hexa-dec-2-enoyl-ACP in the cytosol. 14-methyl-3-hydroxy-hexa-decanoyl-ACP hydro-lyase (EC 4.2.1.0), no gene assigned.
- H + NADH + 14-methyl-trans-hexa-dec-2-enoyl-ACP -> NAD + 14-methyl-hexa-decanoyl-ACP in the cytosol. 14-methyl-trans-hexa-dec-2-enoyl-ACP:NAD+ oxidoreductase (A-specific) (EC 1.3.1.0), no gene assigned.
- CoA + 14-methyl-hexa-decanoyl-ACP -> Anteiso C170 CoA C38H64N7O17P3S1 + ACP in the cytosol. 14-methyl-hexa-decanoyl-ACP:[acyl-carrier-protein] transferase (EC 2.3.1.0), no gene assigned.
- Myristoyl-CoA + ACP -> CoA + Myristoyl-ACP in the cytosol. tetradecanoyl-ACP:[acyl-carrier-protein] transferase (EC 2.3.1.1), no gene assigned.
- ACP + Isovaleryl-CoA -> CoA + isovaleryl-ACP in the cytosol. 3-methylbutanoyl-CoA:[acyl-carrier-protein] transferase (EC 2.3.1.0), no gene assigned.
- H + Malonyl-acyl-carrierprotein- + isovaleryl-ACP -> CO2 + ACP + 5-methyl-3-oxo-hexanoyl-ACP in the cytosol. 3-methylbutanoyl-ACP:malonyl-[acyl-carrier-protein] C-acyltransferase (decarboxylating) (EC 2.3.1.0), encoded by mmp1211.
- H + NADPH + 5-methyl-3-oxo-hexanoyl-ACP -> NADP + 5-methyl-3-hydroxy-hexanoyl-ACP in the cytosol. 5-methyl-3-oxo-hexanoyl-ACP:NADP+ oxidoreductase (EC 1.1.1.0), no gene assigned.
- 5-methyl-3-hydroxy-hexanoyl-ACP -> H2O + 5-methyl-trans-hex-2-enoyl-ACP in the cytosol. 5-methyl-3-hydroxy-hexanoyl-ACP hydro-lyase (EC 4.2.1.0), no gene assigned.
- H + NADPH + 5-methyl-trans-hex-2-enoyl-ACP -> NADP + 5-methyl-hexanoyl-ACP in the cytosol. 5-methyl-trans-hex-2-enoyl-ACP:NADP+ oxidoreductase (A-specific) (EC 1.3.1.0), no gene assigned.
- Anteiso C170 CoA C38H64N7O17P3S1 + 1-anteisoheptadecanoyl-sn-glycerol_3-phosphate -> CoA + 1_2-dianteisoheptadecanoyl-sn-glycerol_3-phosphate in the cytosol. anteisoheptadecanoyl-1-acylglycerol-3-phosphate O-acyltransferase (EC 2.3.1.51), no gene assigned.
- CTP + 1_2-dianteisoheptadecanoyl-sn-glycerol_3-phosphate <-> PPi + CDP-1_2-dianteisoheptadecanoylglycerol in the cytosol. anteisoheptadecanoyl-phosphatidate cytidylyltransferase (EC 2.7.7.41), encoded by mmp1698.
- L-Serine + CDP-1_2-dianteisoheptadecanoylglycerol -> H + CMP + Dianteisoheptadecanoylphosphatidylserine in the cytosol. anteisoheptadecanoyl-CDPdiacylglycerol-serine O-phosphatidyltransferase (EC 2.7.8.8), encoded by mmp1171.
- CDP-1_2-dianteisoheptadecanoylglycerol + Glycerol-3-phosphate -> CMP + Dianteisoheptadecanoylphosphatidylglycerophosphate in the cytosol. anteisoheptadecanoyl-CDPdiacylglycerol:sn-glycerol-3-phosphate 3-phosphatidyltransferase (EC 2.7.8.5), no gene assigned.
- Anteiso C170 CoA C38H64N7O17P3S1 + Glycerol-3-phosphate -> CoA + 1-anteisoheptadecanoyl-sn-glycerol_3-phosphate in the cytosol. anteisoheptadecanoyl-glycerol-3-phosphate O-acyltransferase (EC 2.3.1.15), no gene assigned.
- Iso C170 CoA C38H64N7O17P3S1 + 1-isoheptadecanoyl-sn-glycerol_3-phosphate -> CoA + 1_2-diisoheptadecanoyl-sn-glycerol_3-phosphate in the cytosol. isoheptadecanoyl-1-acylglycerol-3-phosphate O-acyltransferase (EC 2.3.1.51), no gene assigned.
- CTP + 1_2-diisoheptadecanoyl-sn-glycerol_3-phosphate <-> PPi + CDP-1_2-diisoheptadecanoylglycerol in the cytosol. isoheptadecanoyl-phosphatidate cytidylyltransferase (EC 2.7.7.41), encoded by mmp1698.
- L-Serine + CDP-1_2-diisoheptadecanoylglycerol -> H + CMP + Diisoheptadecanoylphosphatidylserine in the cytosol. isoheptadecanoyl-CDPdiacylglycerol-serine O-phosphatidyltransferase (EC 2.7.8.8), encoded by mmp1171.
- CDP-1_2-diisoheptadecanoylglycerol + Glycerol-3-phosphate -> CMP + Diisoheptadecanoylphosphatidylglycerophosphate in the cytosol. isoheptadecanoyl-CDPdiacylglycerol:sn-glycerol-3-phosphate 3-phosphatidyltransferase (EC 2.7.8.5), no gene assigned.
- Iso C170 CoA C38H64N7O17P3S1 + Glycerol-3-phosphate -> CoA + 1-isoheptadecanoyl-sn-glycerol_3-phosphate in the cytosol. isoheptadecanoyl-glycerol-3-phosphate O-acyltransferase (EC 2.3.1.15), no gene assigned.
- Acetyl-CoA + H2O + 2-oxoheptanedioic_acid <-> H + CoA + (R)-(homo)3citrate in the cytosol. alpha-ketopimelate:CoA ligase, encoded by mmp0153.
- Oxidizedferredoxin + CoM-S-S-CoB + 2 H2 -> 2 H + Reducedferredoxin + CoM + HTP in the cytosol. HdrABC, encoded by ((mmp0825 and mmp0821 and mmp0822 and mmp0823 and mmp0824) or (mmp1697 and mmp1692 and mmp1693 and mmp1694 and mmp1695 and mmp1696)) and ((mmp1053 and mmp1054) or (mmp1155 and mmp1154)).
- Fumarate + CoM + HTP -> Succinate + CoM-S-S-CoB in the cytosol. Succinate oxidoreductase, encoded by mmp1277 and mmp1067.
- 2 Formate + Oxidizedferredoxin + CoM-S-S-CoB -> 2 CO2 + Reducedferredoxin + CoM + HTP in the cytosol. Formate-utilizing heterodisulfide reductase, encoded by ((mmp0825 or mmp1697) and ((mmp1053 and mmp1054) or (mmp1155 and mmp1154))) and ((mmp0138 and mmp0139) or (mmp1297 and mmp1298)) and (mmp1696 or mmp0821). Closed in the default model.
- CoA + Oxidizedferredoxin + Indole-3-pyruvate <-> H + CO2 + Reducedferredoxin + S-2-(indol-3-yl)acetyl-CoA in the cytosol. indolepyruvate ferredoxin oxidoreductase, encoded by (mmp0315 and mmp0316) or (mmp0713 and mmp0714).
- Fumarate + 2-Demethylmenaquinol_8 <-> Succinate + 2-Demethylmenaquinone_8 in the cytosol. fumarate reductase (EC 1.3.99.1), encoded by (mmp1277 and mmp1067) or mmp1277.
- H2O + 2-Demethylmenaquinone_8 + CH33N -> H + 2-Demethylmenaquinol_8 + CH33NO in the cytosol. Trimethylamine N-oxide reductase (demethylmenaquinol 8), encoded by mmp1502.
- 3 Succinate + Protoporphyrin -> 3 Fumarate + ProtoporphyrinogenIX in the cytosol. protoporphyrinogen oxidase (anaerobic) (EC 1.3.3.4), no gene assigned.